Cardiolipin Biosynthesis CL(i-12:0/a-21:0/i-14:0/i-21:0)[rac] (SMP0548736)

Organism: Bos taurus
Category: Metabolite Pathway / Metabolic
Propagated by homology from SMP0369896

Description:
Cardiolipin (CL) is an important component of the inner mitochondrial membrane where it constitutes about 20% of the total lipid composition. It is essential for the optimal function of numerous enzymes that are involved in mitochondrial energy metabolism (Wikipedia). Cardiolipin biosynthesis occurs mainly in the mitochondria, but there also exists an alternative synthesis route for CDP-diacylglycerol that takes place in the endoplasmic reticulum. This second route may supplement this pathway. All membrane-localized enzymes are coloured dark green in the image. First, dihydroxyacetone phosphate (or glycerone phosphate) from glycolysis is used by the cytosolic enzyme glycerol-3-phosphate dehydrogenase [NAD(+)] to synthesize sn-glycerol 3-phosphate. Second, the mitochondrial outer membrane enzyme glycerol-3-phosphate acyltransferase esterifies an acyl-group to the sn-1 position of sn-glycerol 3-phosphate to form 1-acyl-sn-glycerol 3-phosphate (lysophosphatidic acid or LPA). Third, the enzyme 1-acyl-sn-glycerol-3-phosphate acyltransferase converts LPA into phosphatidic acid (PA or 1,2-diacyl-sn-glycerol 3-phosphate) by esterifying an acyl-group to the sn-2 position of the glycerol backbone. PA is then transferred to the inner mitochondrial membrane to continue cardiolipin synthesis. Fourth, magnesium-dependent phosphatidate cytidylyltransferase catalyzes the conversion of PA into CDP-diacylglycerol. Fifth, CDP-diacylglycerol--glycerol-3-phosphate 3-phosphatidyltransferase synthesizes phosphatidylglycerophosphate (PGP). Sixth, phosphatidylglycerophosphatase and protein-tyrosine phosphatase dephosphorylates PGP to form phosphatidylglycerol (PG). Last, cardiolipin synthase catalyzes the synthesis of cardiolipin by transferring a phosphatidyl group from a second CDP-diacylglycerol to PG. It requires a divalent metal cation cofactor.

Reactions among these elements:
1. Dihydroxyacetone phosphate + NADH => Glycerol 3-phosphate + NAD; catalysed by Glycerol-3-phosphate dehydrogenase [NAD(+)], cytoplasmic (GPD1)
2. Isododecanoyl-CoA + Glycerol 3-phosphate => Coenzyme A + LysoPA(i-12:0/0:0); catalysed by Glycerol-3-phosphate acyltransferase
3. LysoPA(i-12:0/0:0) + Anteisoheneicosanoyl-CoA => PA(i-12:0/a-21:0) + Coenzyme A; catalysed by 1-Acyl-sn-glycerol-3-phosphate acyltransferase epsilon
4. Cytidine triphosphate + PA(i-12:0/a-21:0) => Pyrophosphate + CDP-DG(i-12:0/a-21:0); catalysed by Phosphatidate cytidylyltransferase 2
5. CDP-DG(i-12:0/a-21:0) + Glycerol 3-phosphate => PGP(i-12:0/a-21:0) + Cytidine monophosphate; catalysed by CDP-diacylglycerol--glycerol-3-phosphate 3-phosphatidyltransferase, mitochondrial

Proteins:
Glycerol-3-phosphate dehydrogenase [NAD(+)], cytoplasmic (GPD1, Q5EA88); Glycerol-3-phosphate dehydrogenase [NAD(+)], cytoplasmic (GPD1, Q2HJE6); Phosphatidate cytidylyltransferase 2 (CDS2, A0JNC1); CDP-diacylglycerol--glycerol-3-phosphate 3-phosphatidyltransferase, mitochondrial (PGS1, Q2KJ28); Glycerol-3-phosphate acyltransferase; 1-Acyl-sn-glycerol-3-phosphate acyltransferase epsilon; Phosphatidylglycerophosphatase and protein-tyrosine phosphatase 1; Cardiolipin synthase

Genes in the diagram:
GPAM, AGPAT4, PTPMT1, CRLS1

Metabolites:
Anteisoheneicosanoyl-CoA; CDP-DG(i-12:0/a-21:0); CDP-DG(i-14:0/i-21:0); Coenzyme A; Cytidine monophosphate; Cytidine triphosphate; Dihydroxyacetone phosphate; Glycerol 3-phosphate; Hydrogen Ion; Isododecanoyl-CoA; LysoPA(i-12:0/0:0); NAD; NADH; PA(i-12:0/a-21:0); PG(16:0/16:0); PGP(i-12:0/a-21:0); Phosphate; Pyrophosphate; Water

References:
PMID 16305752, PMID 16276094, PMID 19393038